One subsystem of Lactobacillus gasseri 130918 (Tjmoutinho/Lactobacillus), a genome-scale metabolic model of Lactobacillus gasseri 130918: 6 reactions and 2 genes.
The model file names no subsystems; reactions are grouped by the subsystem or pathway that their identifiers have in BiGG, VMH, KEGG or MetaCyc, so a group may be only a fragment of its pathway.

1. chenodeoxycholoyltaurine amidohydrolase, EC 3.5.1.24, 3.5.1.74
   H2O + Taurochenodeoxycholate ⇌ Taurine + Chenodiol  (cytosol)
   Genes: 1403312_._3_._peg_._387

2. Taurocholate amidohydrolase, EC 3.5.1.24
   H2O + Taurocholate ⇌ Taurine + Cholate  (cytosol)
   Genes: 1403312_._3_._peg_._387

3. Glycocholate amidohydrolase, EC 3.5.1.24
   H2O + Glycocholate ⇌ Glycine + Cholate  (cytosol)
   Genes: 1403312_._3_._peg_._387

4. Glycochenodeoxycholate amidohydrolase, EC 3.5.1.24
   H2O + Glycochenodeoxycholate ⇌ Glycine + Chenodiol  (cytosol)
   Genes: 1403312_._3_._peg_._387

5. 3alpha,7alpha,12alpha-trihydroxy-5beta-cholanoyl-CoA:propanoyl-CoA C-acyltransferase, EC 2.3.1.176
   Propionyl-CoA + Choloyl-CoA ⇌ CoA + 3alpha,7alpha,12alpha-Trihydroxy-5beta-24-oxocholestanoyl-CoA  (cytosol)
   Genes: 1403312_._3_._peg_._920

6. Propanoyl-CoA:acetyl-CoA C-acyltransferase, EC 2.3.1.176
   Propionyl-CoA + Chenodeoxycholoyl-CoA ⇌ CoA + 3alpha,7alpha-Dihydroxy-5beta-24-oxocholestanoyl-CoA  (cytosol)
   Genes: 1403312_._3_._peg_._920

Genes: 1403312_._3_._peg_._387, 1403312_._3_._peg_._920

Subsystem: Primary bile acid biosynthesis